Cardiolipin Biosynthesis CL(10:0/11:0/18:0/a-25:0) (SMP0176069, PW177761)

Organism: Homo sapiens
Category: Metabolic

Summary
Cardiolipin (CL) is an important component of the inner mitochondrial membrane where it constitutes about 20% of the total lipid composition. It is essential for the optimal function of numerous enzymes that are involved in mitochondrial energy metabolism (Wikipedia). Cardiolipin biosynthesis occurs mainly in the mitochondria, but there also exists an alternative synthesis route for CDP-diacylglycerol that takes place in the endoplasmic reticulum. This second route may supplement this pathway. All membrane-localized enzymes are coloured dark green in the image. First, dihydroxyacetone phosphate (or glycerone phosphate) from glycolysis is used by the cytosolic enzyme glycerol-3-phosphate dehydrogenase [NAD(+)] to synthesize sn-glycerol 3-phosphate. Second, the mitochondrial outer membrane enzyme glycerol-3-phosphate acyltransferase esterifies an acyl-group to the sn-1 position of sn-glycerol 3-phosphate to form 1-acyl-sn-glycerol 3-phosphate (lysophosphatidic acid or LPA). Third, the enzyme 1-acyl-sn-glycerol-3-phosphate acyltransferase converts LPA into phosphatidic acid (PA or 1,2-diacyl-sn-glycerol 3-phosphate) by esterifying an acyl-group to the sn-2 position of the glycerol backbone. PA is then transferred to the inner mitochondrial membrane to continue cardiolipin synthesis. Fourth, magnesium-dependent phosphatidate cytidylyltransferase catalyzes the conversion of PA into CDP-diacylglycerol. Fifth, CDP-diacylglycerol--glycerol-3-phosphate 3-phosphatidyltransferase synthesizes phosphatidylglycerophosphate (PGP). Sixth, phosphatidylglycerophosphatase and protein-tyrosine phosphatase dephosphorylates PGP to form phosphatidylglycerol (PG). Last, cardiolipin synthase catalyzes the synthesis of cardiolipin by transferring a phosphatidyl group from a second CDP-diacylglycerol to PG. It requires a divalent metal cation cofactor.

References
PMID 16678169, PMID 21173190, PMID 22409430, PMID 18238778, PMID 16460752, PMID 24549054, PMID 7772607, PMID 14702039, PMID 17974005